Cholesterol metabolism in Coprococcus eutactus ATCC 27759
Subsystem of AGORA 1.03 Coprococcus eutactus ATCC 27759, a genome-scale metabolic model of Coprococcus eutactus ATCC 27759. It holds 3 reactions and 2 genes.

1. Dimethylallyltranstransferase, EC 2.5.1.1
   Dimethylallyl diphosphate + Isopentenyl diphosphate → Geranyl diphosphate + Diphosphate  (cytosol)
   Genes: 411474.6.peg.171

2. Geranyltranstransferase, EC 2.5.1.10
   Geranyl diphosphate + Isopentenyl diphosphate → Farnesyl diphosphate + Diphosphate  (cytosol)
   Genes: 411474.6.peg.171

3. Farnesyltranstransferase, EC 2.5.1.29
   Farnesyl diphosphate + Isopentenyl diphosphate → 2-trans,6-trans,10-trans-geranylgeranyl diphosphate(3-) + Diphosphate  (cytosol)
   Genes: 411474.6.peg.2446

Genes: 411474.6.peg.171, 411474.6.peg.2446